Path2Models BMID000000142607: Fructose and mannose metabolism
Organism: Bifidobacterium breve (strain NCIMB 8807 / UCC2003)
6 reactions and 4 genes.
The model assigns no subsystems; reactions are grouped by the KEGG pathway of their KEGG reaction, so a group may be only a fragment of its pathway. Arrows are two-way because the pipeline did not curate directions.

1. D-fructose-1,6-bisphosphate D-glyceraldehyde-3-phosphate-lyase (glycerone-phosphate-forming) (MNXR2184_i), EC 4.1.2.13
   D-fructofuranose 1,6-bisphosphate(4-) <-> D-glyceraldehyde 3-phosphate + glycerone phosphate  (intracellular)
   Genes: Bbr_0094

2. D-glyceraldehyde-3-phosphate aldose-ketose-isomerase (MNXR5115_i), EC 5.3.1.1
   glycerone phosphate <-> D-glyceraldehyde 3-phosphate  (intracellular)
   Genes: Bbr_0995

3. D-Fructose 1-phosphate D-glyceraldehyde-3-phosphate-lyase (MNXR2185_i), EC 4.1.2.13
   D-glyceraldehyde + glycerone phosphate <-> D-fructofuranose 1-phosphate(2-)  (intracellular)
   Genes: Bbr_0094

4. Protein-N(pai)-phosphohistidine:sugar N(pai)-phosphotransferase (MNXR59461_i), EC 2.7.1.69
   2 H(+) + Protein histidine + D-fructofuranose 1-phosphate(2-) <-> beta-D-fructofuranose + Protein N(pi)-phospho-L-histidine  (intracellular)
   Genes: Bbr_1385

5. ATP:D-fructose 6-phosphotransferase (MNXR35952_i), EC 2.7.1.1, 2.7.1.4
   H(+) + ADP + beta-D-fructofuranose 6-phosphate(2-) <-> beta-D-fructofuranose + ATP  (intracellular)
   Genes: Bbr_1252

6. ATP:D-fructose 1-phosphotransferase (MNXR20480_i), EC 2.7.1.3
   H(+) + ADP + D-fructofuranose 1-phosphate(2-) <-> beta-D-fructofuranose + ATP  (intracellular)
   Genes: Bbr_1385

Genes: Bbr_0094, Bbr_0995, Bbr_1385, Bbr_1252